Model Exported from COBRA Toolbox (hongzhonglu/yeast_GEM_multi_omics_analysis): Glycine, serine and threonine metabolism
Organism: Saccharomyces cerevisiae S288C
22 reactions and 20 genes.

1. aspartate kinase (r_0215)
   ATP + L-aspartate → 4-phospho-L-aspartate + ADP  (cytoplasm)
   Genes: HOM3

2. aspartate-semialdehyde dehydrogenase (r_0219)
   4-phospho-L-aspartate + H+ + NADPH → L-aspartate 4-semialdehyde + NADP(+) + phosphate  (cytoplasm)
   Genes: HOM2

3. homoserine dehydrogenase (NADH) (r_0546)
   H+ + L-aspartate 4-semialdehyde + NADH → L-homoserine + NAD  (cytoplasm)
   Genes: HOM6

4. homoserine kinase (r_0548)
   ATP + L-homoserine → ADP + H+ + O-phospho-L-homoserine  (cytoplasm)
   Genes: THR1

5. threonine synthase (r_1041)
   H2O + O-phospho-L-homoserine → L-threonine + phosphate  (cytoplasm)
   Genes: THR4

6. L-allo-threonine dehydrogenase (r_0676)
   L-allothreonine + NADP(+) ⇌ H+ + L-2-amino-3-oxobutanoate + NADPH  (cytoplasm)
   Genes: ORA1

7. glycine C-acetyltransferase (r_0500)
   CoA + L-2-amino-3-oxobutanoate → acetyl-CoA + L-glycine  (cytoplasm)

8. glycine hydroxymethyltransferase (r_0502)
   L-serine + THF ⇌ 5,10-methylenetetrahydrofolate + H2O + L-glycine  (cytoplasm)
   Genes: SHM2
   Note: alternative MetaNetX ID MNXR124474 (PR #220)

9. L-2-amino-3-oxobutanoate decarboxylation (spontaneous) (r_1872)
   H+ + L-2-amino-3-oxobutanoate → aminoacetone + CO2  (cytoplasm)

10. Aminoacetone:oxygen oxidoreductase(deaminating)(flavin-containing) (r_0200)
   aminoacetone + H2O + oxygen → ammonium + hydrogen peroxide + methylglyoxal  (cytoplasm)

11. L-serine dehydrogenase (r_0690)
   L-serine + NADP(+) → H+ + L-alpha-formylglycine + NADPH  (cytoplasm)
   Genes: ORA1

12. glycine hydroxymethyltransferase (r_0503)
   L-serine + THF ⇌ 5,10-methylenetetrahydrofolate + H2O + L-glycine  (cytoplasm)
   Genes: SHM1
   Note: alternative MetaNetX ID MNXR124474 (PR #220)

13. glycine cleavage system (r_0501)
   L-glycine + NAD + THF → 5,10-methylenetetrahydrofolate + ammonium + CO2 + NADH  (cytoplasm)
   Genes: GCV3 and GCV1 and LPD1 and GCV2

14. glycine-cleavage complex (lipoamide) (r_0505)
   dihydrolipoamide + NAD → H+ + lipoamide + NADH  (cytoplasm)
   Genes: (GCV3 and GCV1 and LPD1 and GCV2) or (KGD2 and LPD1 and KGD1)

15. L-threonine deaminase (r_0693)
   L-threonine → 2-oxobutanoate + ammonium  (cytoplasm)
   Genes: ILV1

16. phosphoglycerate dehydrogenase (r_0891)
   3-phosphonato-D-glycerate(3-) + NAD → 3-phospho-hydroxypyruvate + H+ + NADH  (cytoplasm)
   Genes: SER3 or SER33

17. phosphoserine transaminase (r_0918)
   3-phospho-hydroxypyruvate + L-glutamate → 2-oxoglutarate + 3-phospho-serine  (cytoplasm)
   Genes: SER1

18. phosphoglycerate dehydrogenase (r_4570)
   NAD + 2-hydroxyglutarate ⇌ 2-oxoglutarate + H+ + NADH  (cytoplasm)
   Genes: SER33 or SER3
   Note: metabolites observed in metabolomics data (PR #156)

19. phosphoserine phosphatase (L-serine) (r_0917)
   3-phospho-serine + H2O → L-serine + phosphate  (cytoplasm)
   Genes: SER2

20. cystathionine beta-synthase (r_0309)
   L-homocysteine + L-serine → H2O + L-cystathionine  (cytoplasm)
   Genes: CYS4

21. acid phosphatase / phosphotransferase (r_4344)
   H2O + O-phospho-L-threonine → L-threonine + phosphate  (cytoplasm)

22. D-O-Phosphoserine phosphohydrolase (r_4407)
   H2O + O-phosphonatooxy-D-serine(2-) ⇌ phosphate + D-Serine  (cytoplasm)